Pathway: Fatty acid metabolism - Corynebacterium flavescens
KEGG pathway cfc01212
Organism: Corynebacterium flavescens (Prokaryotes > Bacteria > Actinomycetota > Corynebacterium)
The steps and any description are KEGG's general ones. This genome's genes are matched to them by orthology.
Class: Pathway map

## Fatty acid biosynthesis, elongation (module M00083, complete in this genome)
1. Acetyl-[acyl-carrier protein] + Malonyl-[acyl-carrier protein] => Acetoacetyl-[acp]. Acetyl-[acyl-carrier protein] + Malonyl-[acyl-carrier protein] <=> Acetoacetyl-[acp] + CO2 + Acyl-carrier protein (R04355, EC 2.3.1.-). Catalysed by fatty acid synthase, bacteria type: CFLV_01700, CFLV_10070.
2. Acetoacetyl-[acp] => (3R)-3-Hydroxybutanoyl-[acyl-carrier protein]. (3R)-3-Hydroxybutanoyl-[acyl-carrier protein] + NADP+ <=> Acetoacetyl-[acp] + NADPH + H+ (R04533, EC 1.1.1.100, 2.3.1.-). Catalysed by 3-oxoacyl-[acyl-carrier protein] reductase: fabG (CFLV_10740); fatty acid synthase, bacteria type: CFLV_01700, CFLV_10070.
3. (3R)-3-Hydroxybutanoyl-[acyl-carrier protein] => But-2-enoyl-[acyl-carrier protein]. (3R)-3-Hydroxybutanoyl-[acyl-carrier protein] <=> But-2-enoyl-[acyl-carrier protein] + H2O (R04428, EC 2.3.1.-). Catalysed by fatty acid synthase, bacteria type: CFLV_01700, CFLV_10070.
4. But-2-enoyl-[acyl-carrier protein] => Butyryl-[acp]. Butyryl-[acp] + NAD+ <=> But-2-enoyl-[acyl-carrier protein] + NADH + H+ (R04429, EC 2.3.1.-). Catalysed by fatty acid synthase, bacteria type: CFLV_01700, CFLV_10070.
5. Butyryl-[acp] + Malonyl-[acyl-carrier protein] => 3-Oxohexanoyl-[acp]. Butyryl-[acp] + Malonyl-[acyl-carrier protein] <=> 3-Oxohexanoyl-[acp] + CO2 + Acyl-carrier protein (R04952, EC 2.3.1.-). Catalysed by fatty acid synthase, bacteria type: CFLV_01700, CFLV_10070.
6. 3-Oxohexanoyl-[acp] => (3R)-3-Hydroxyhexanoyl-[acyl-carrier protein]. (3R)-3-Hydroxyhexanoyl-[acyl-carrier protein] + NADP+ <=> 3-Oxohexanoyl-[acp] + NADPH + H+ (R04953, EC 1.1.1.100, 2.3.1.-). Catalysed by 3-oxoacyl-[acyl-carrier protein] reductase: fabG; fatty acid synthase, bacteria type: CFLV_01700, CFLV_10070.
7. (3R)-3-Hydroxyhexanoyl-[acyl-carrier protein] => trans-Hex-2-enoyl-[acp]. (3R)-3-Hydroxyhexanoyl-[acyl-carrier protein] <=> trans-Hex-2-enoyl-[acp] + H2O (R04954, EC 2.3.1.-). Catalysed by fatty acid synthase, bacteria type: CFLV_01700, CFLV_10070.
8. trans-Hex-2-enoyl-[acp] => Hexanoyl-[acp]. Hexanoyl-[acp] + NAD+ <=> trans-Hex-2-enoyl-[acp] + NADH + H+ (R04955, EC 2.3.1.-). Catalysed by fatty acid synthase, bacteria type: CFLV_01700, CFLV_10070.
9. Hexanoyl-[acp] + Malonyl-[acyl-carrier protein] => 3-Oxooctanoyl-[acp]. Hexanoyl-[acp] + Malonyl-[acyl-carrier protein] <=> 3-Oxooctanoyl-[acp] + CO2 + Acyl-carrier protein (R04957, EC 2.3.1.-). Catalysed by fatty acid synthase, bacteria type: CFLV_01700, CFLV_10070.
10. 3-Oxooctanoyl-[acp] => (3R)-3-Hydroxyoctanoyl-[acyl-carrier protein]. (3R)-3-Hydroxyoctanoyl-[acyl-carrier protein] + NADP+ <=> 3-Oxooctanoyl-[acp] + NADPH + H+ (R04536, EC 1.1.1.100, 2.3.1.-). Catalysed by 3-oxoacyl-[acyl-carrier protein] reductase: fabG; fatty acid synthase, bacteria type: CFLV_01700, CFLV_10070.
11. (3R)-3-Hydroxyoctanoyl-[acyl-carrier protein] => trans-Oct-2-enoyl-[acp]. (3R)-3-Hydroxyoctanoyl-[acyl-carrier protein] <=> trans-Oct-2-enoyl-[acp] + H2O (R04537, EC 2.3.1.-). Catalysed by fatty acid synthase, bacteria type: CFLV_01700, CFLV_10070.
12. trans-Oct-2-enoyl-[acp] => Octanoyl-[acp]. Octanoyl-[acp] + NAD+ <=> trans-Oct-2-enoyl-[acp] + NADH + H+ (R04958, EC 2.3.1.-). Catalysed by fatty acid synthase, bacteria type: CFLV_01700, CFLV_10070.
13. Octanoyl-[acp] + Malonyl-[acyl-carrier protein] => 3-Oxodecanoyl-[acp]. Octanoyl-[acp] + Malonyl-[acyl-carrier protein] <=> 3-Oxodecanoyl-[acp] + CO2 + Acyl-carrier protein (R04960, EC 2.3.1.-). Catalysed by fatty acid synthase, bacteria type: CFLV_01700, CFLV_10070.
14. 3-Oxodecanoyl-[acp] => (3R)-3-Hydroxydecanoyl-[acyl-carrier protein]. (3R)-3-Hydroxydecanoyl-[acyl-carrier protein] + NADP+ <=> 3-Oxodecanoyl-[acp] + NADPH (R04534, EC 1.1.1.100, 2.3.1.-). Catalysed by 3-oxoacyl-[acyl-carrier protein] reductase: fabG; fatty acid synthase, bacteria type: CFLV_01700, CFLV_10070.
15. (3R)-3-Hydroxydecanoyl-[acyl-carrier protein] => trans-Dec-2-enoyl-[acp]. (3R)-3-Hydroxydecanoyl-[acyl-carrier protein] <=> trans-Dec-2-enoyl-[acp] + H2O (R04535, EC 2.3.1.-). Catalysed by fatty acid synthase, bacteria type: CFLV_01700, CFLV_10070.
16. trans-Dec-2-enoyl-[acp] => Decanoyl-[acp]. Decanoyl-[acp] + NAD+ <=> trans-Dec-2-enoyl-[acp] + NADH + H+ (R04961, EC 2.3.1.-). Catalysed by fatty acid synthase, bacteria type: CFLV_01700, CFLV_10070.
17. Decanoyl-[acp] + Malonyl-[acyl-carrier protein] => 3-Oxododecanoyl-[acp]. Decanoyl-[acp] + Malonyl-[acyl-carrier protein] <=> 3-Oxododecanoyl-[acp] + CO2 + Acyl-carrier protein (R04963, EC 2.3.1.-). Catalysed by fatty acid synthase, bacteria type: CFLV_01700, CFLV_10070.
18. 3-Oxododecanoyl-[acp] => (3R)-3-Hydroxydodecanoyl-[acyl-carrier protein]. (3R)-3-Hydroxydodecanoyl-[acyl-carrier protein] + NADP+ <=> 3-Oxododecanoyl-[acp] + NADPH + H+ (R04964, EC 1.1.1.100, 2.3.1.-). Catalysed by 3-oxoacyl-[acyl-carrier protein] reductase: fabG; fatty acid synthase, bacteria type: CFLV_01700, CFLV_10070.
19. (3R)-3-Hydroxydodecanoyl-[acyl-carrier protein] => trans-Dodec-2-enoyl-[acp]. (3R)-3-Hydroxydodecanoyl-[acyl-carrier protein] <=> trans-Dodec-2-enoyl-[acp] + H2O (R04965, EC 2.3.1.-). Catalysed by fatty acid synthase, bacteria type: CFLV_01700, CFLV_10070.
20. trans-Dodec-2-enoyl-[acp] => Dodecanoyl-[acyl-carrier protein]. Dodecanoyl-[acyl-carrier protein] + NAD+ <=> trans-Dodec-2-enoyl-[acp] + NADH + H+ (R04724, EC 2.3.1.-). Catalysed by fatty acid synthase, bacteria type: CFLV_01700, CFLV_10070.
21. Dodecanoyl-[acyl-carrier protein] + Malonyl-[acyl-carrier protein] => 3-Oxotetradecanoyl-[acp]. Dodecanoyl-[acyl-carrier protein] + Malonyl-[acyl-carrier protein] <=> 3-Oxotetradecanoyl-[acp] + CO2 + Acyl-carrier protein (R04726, EC 2.3.1.-). Catalysed by fatty acid synthase, bacteria type: CFLV_01700, CFLV_10070.
22. 3-Oxotetradecanoyl-[acp] => (3R)-3-Hydroxytetradecanoyl-[acyl-carrier protein]. (3R)-3-Hydroxytetradecanoyl-[acyl-carrier protein] + NADP+ <=> 3-Oxotetradecanoyl-[acp] + NADPH + H+ (R04566, EC 1.1.1.100, 2.3.1.-). Catalysed by 3-oxoacyl-[acyl-carrier protein] reductase: fabG; fatty acid synthase, bacteria type: CFLV_01700, CFLV_10070.
23. (3R)-3-Hydroxytetradecanoyl-[acyl-carrier protein] => trans-Tetradec-2-enoyl-[acp]. (3R)-3-Hydroxytetradecanoyl-[acyl-carrier protein] <=> trans-Tetradec-2-enoyl-[acp] + H2O (R04568, EC 2.3.1.-). Catalysed by fatty acid synthase, bacteria type: CFLV_01700, CFLV_10070.
24. trans-Tetradec-2-enoyl-[acp] => Tetradecanoyl-[acp]. Tetradecanoyl-[acp] + NAD+ <=> trans-Tetradec-2-enoyl-[acp] + NADH + H+ (R04966, EC 2.3.1.-). Catalysed by fatty acid synthase, bacteria type: CFLV_01700, CFLV_10070.
25. Tetradecanoyl-[acp] + Malonyl-[acyl-carrier protein] => 3-Oxohexadecanoyl-[acp]. Tetradecanoyl-[acp] + Malonyl-[acyl-carrier protein] <=> 3-Oxohexadecanoyl-[acp] + CO2 + Acyl-carrier protein (R04968, EC 2.3.1.-). Catalysed by fatty acid synthase, bacteria type: CFLV_01700, CFLV_10070.
26. 3-Oxohexadecanoyl-[acp] => (3R)-3-Hydroxypalmitoyl-[acyl-carrier protein]. (3R)-3-Hydroxypalmitoyl-[acyl-carrier protein] + NADP+ <=> 3-Oxohexadecanoyl-[acp] + NADPH + H+ (R04543, EC 1.1.1.100, 2.3.1.-). Catalysed by 3-oxoacyl-[acyl-carrier protein] reductase: fabG; fatty acid synthase, bacteria type: CFLV_01700, CFLV_10070.
27. (3R)-3-Hydroxypalmitoyl-[acyl-carrier protein] => trans-Hexadec-2-enoyl-[acp]. (3R)-3-Hydroxypalmitoyl-[acyl-carrier protein] <=> trans-Hexadec-2-enoyl-[acp] + H2O (R04544, EC 2.3.1.-). Catalysed by fatty acid synthase, bacteria type: CFLV_01700, CFLV_10070.
28. trans-Hexadec-2-enoyl-[acp] => Hexadecanoyl-[acp]. Hexadecanoyl-[acp] + NAD+ <=> trans-Hexadec-2-enoyl-[acp] + NADH + H+ (R04969, EC 2.3.1.-). Catalysed by fatty acid synthase, bacteria type: CFLV_01700, CFLV_10070.

## Fatty acid biosynthesis, initiation (module M00082, partly present)
1. Acetyl-CoA => Malonyl-CoA. ATP + Acetyl-CoA + HCO3- <=> ADP + Orthophosphate + Malonyl-CoA (R00742, EC 6.4.1.2). Catalysed by acetyl-CoA/propionyl-CoA/long-chain acyl-CoA carboxylase, biotin carboxylase, biotin carboxyl carrier protein: CFLV_02910, CFLV_03145.
2. Malonyl-CoA => Malonyl-[acyl-carrier protein]. Malonyl-CoA + Acyl-carrier protein <=> CoA + Malonyl-[acyl-carrier protein] (R01626, EC 2.3.1.-). Catalysed by fatty acid synthase, bacteria type: CFLV_01700, CFLV_10070.
3. From the substrate of step 1: Acetyl-CoA => Acetyl-[acyl-carrier protein]. Acetyl-CoA + Acyl-carrier protein <=> CoA + Acetyl-[acyl-carrier protein] (R01624, EC 2.3.1.-). Catalysed by fatty acid synthase, bacteria type: CFLV_01700, CFLV_10070.
4. Acetyl-[acyl-carrier protein] + Malonyl-[acyl-carrier protein] => Acetoacetyl-[acp]. Reaction R04355 (CFLV_01700, CFLV_10070), as in step 1 of module M00083.

## Further reactions
Palmitoyl-CoA => trans-Hexadec-2-enoyl-CoA. Palmitoyl-CoA + FAD <=> trans-Hexadec-2-enoyl-CoA + FADH2 (R01279, EC 1.3.3.6). Catalysed by acyl-CoA oxidase: CFLV_10750.
(S)-3-Hydroxyhexadecanoyl-CoA <=> 3-Oxopalmitoyl-CoA. (S)-3-Hydroxyhexadecanoyl-CoA + NAD+ <=> 3-Oxopalmitoyl-CoA + NADH + H+ (R04737, EC 1.1.1.35). Catalysed by 3-hydroxyacyl-CoA dehydrogenase: CFLV_03115.
Tetradecanoyl-CoA => trans-Tetradec-2-enoyl-CoA. Tetradecanoyl-CoA + FAD <=> trans-Tetradec-2-enoyl-CoA + FADH2 (R03990, EC 1.3.3.6). Catalysed by acyl-CoA oxidase: CFLV_10750.
(S)-3-Hydroxytetradecanoyl-CoA <=> 3-Oxotetradecanoyl-CoA. (S)-3-Hydroxytetradecanoyl-CoA + NAD+ <=> 3-Oxotetradecanoyl-CoA + NADH (R04739, EC 1.1.1.35). Catalysed by 3-hydroxyacyl-CoA dehydrogenase: CFLV_03115.
Lauroyl-CoA => 2-trans-Dodecenoyl-CoA. Lauroyl-CoA + FAD <=> 2-trans-Dodecenoyl-CoA + FADH2 (R03857, EC 1.3.3.6). Catalysed by acyl-CoA oxidase: CFLV_10750.
(S)-3-Hydroxydodecanoyl-CoA <=> 3-Oxododecanoyl-CoA. (S)-3-Hydroxydodecanoyl-CoA + NAD+ <=> 3-Oxododecanoyl-CoA + NADH + H+ (R04741, EC 1.1.1.35). Catalysed by 3-hydroxyacyl-CoA dehydrogenase: CFLV_03115.
Decanoyl-CoA => trans-Dec-2-enoyl-CoA. Decanoyl-CoA + FAD <=> trans-Dec-2-enoyl-CoA + FADH2 (R04754, EC 1.3.3.6). Catalysed by acyl-CoA oxidase: CFLV_10750.
(S)-Hydroxydecanoyl-CoA <=> 3-Oxodecanoyl-CoA. (S)-Hydroxydecanoyl-CoA + NAD+ <=> 3-Oxodecanoyl-CoA + NADH + H+ (R04743, EC 1.1.1.35). Catalysed by 3-hydroxyacyl-CoA dehydrogenase: CFLV_03115.
Octanoyl-CoA => trans-Oct-2-enoyl-CoA. Octanoyl-CoA + FAD <=> trans-Oct-2-enoyl-CoA + FADH2 (R03777, EC 1.3.3.6). Catalysed by acyl-CoA oxidase: CFLV_10750.
(S)-3-Hydroxyoctanoyl-CoA <=> 3-Oxooctanoyl-CoA. (S)-3-Hydroxyoctanoyl-CoA + NAD+ <=> 3-Oxooctanoyl-CoA + NADH + H+ (R04745, EC 1.1.1.35). Catalysed by 3-hydroxyacyl-CoA dehydrogenase: CFLV_03115.
Hexanoyl-CoA => trans-Hex-2-enoyl-CoA. Hexanoyl-CoA + FAD <=> trans-Hex-2-enoyl-CoA + FADH2 (R04751, EC 1.3.3.6). Catalysed by acyl-CoA oxidase: CFLV_10750.
(S)-Hydroxyhexanoyl-CoA <=> 3-Oxohexanoyl-CoA. (S)-Hydroxyhexanoyl-CoA + NAD+ <=> 3-Oxohexanoyl-CoA + NADH + H+ (R04748, EC 1.1.1.35). Catalysed by 3-hydroxyacyl-CoA dehydrogenase: CFLV_03115.
3-Oxohexanoyl-CoA <=> Butanoyl-CoA + Acetyl-CoA. Acetyl-CoA + Butanoyl-CoA <=> CoA + 3-Oxohexanoyl-CoA (R01177, EC 2.3.1.9). Catalysed by acetyl-CoA C-acetyltransferase: CFLV_03120, CFLV_10745.
Butanoyl-CoA <=> Crotonoyl-CoA. Butanoyl-CoA + FAD <=> FADH2 + Crotonoyl-CoA (R01175, EC 1.3.3.6). Catalysed by acyl-CoA oxidase: CFLV_10750.
(S)-3-Hydroxybutanoyl-CoA <=> Acetoacetyl-CoA. (S)-3-Hydroxybutanoyl-CoA + NAD+ <=> Acetoacetyl-CoA + NADH + H+ (R01975, EC 1.1.1.35). Catalysed by 3-hydroxyacyl-CoA dehydrogenase: CFLV_03115.
Acetoacetyl-CoA <=> Acetyl-CoA. 2 Acetyl-CoA <=> CoA + Acetoacetyl-CoA (R00238, EC 2.3.1.9). Catalysed by acetyl-CoA C-acetyltransferase: CFLV_03120, CFLV_10745.
(6Z,9Z,12Z,15Z,18Z,21Z)-Tetracosahexaenoyl-CoA => (2E,6Z,9Z,12Z,15Z,18Z,21Z)-Tetracosaheptaenoyl-CoA. (6Z,9Z,12Z,15Z,18Z,21Z)-Tetracosahexaenoyl-CoA + Oxygen <=> (2E,6Z,9Z,12Z,15Z,18Z,21Z)-Tetracosaheptaenoyl-CoA + Hydrogen peroxide (R07934, EC 1.3.3.6). Catalysed by acyl-CoA oxidase: CFLV_10750.
(6Z,9Z,12Z,15Z,18Z)-Tetracosapentaenoyl-CoA => (2E,6Z,9Z,12Z,15Z,18Z)-Tetracosahexaenoyl-CoA. (6Z,9Z,12Z,15Z,18Z)-Tetracosapentaenoyl-CoA + Oxygen <=> (2E,6Z,9Z,12Z,15Z,18Z)-Tetracosahexaenoyl-CoA + Hydrogen peroxide (R07950, EC 1.3.3.6). Catalysed by acyl-CoA oxidase: CFLV_10750.
Hexadecanoic acid => Palmitoyl-CoA. ATP + Hexadecanoic acid + CoA <=> AMP + Palmitoyl-CoA + Diphosphate (R01280, EC 6.2.1.3). Catalysed by long-chain-fatty-acid---CoA ligase: CFLV_01705, CFLV_01710, CFLV_08990.
Hexadecanoyl-[acp] => 3-Oxostearoyl-[acp]. Hexadecanoyl-[acp] + Malonyl-[acyl-carrier protein] <=> 3-Oxostearoyl-[acp] + Acyl-carrier protein + CO2 (R07762, EC 2.3.1.-). Catalysed by fatty acid synthase, bacteria type: CFLV_01700, CFLV_10070.
3-Oxostearoyl-[acp] => (3R)-3-Hydroxyoctadecanoyl-[acyl-carrier protein]. 3-Oxostearoyl-[acp] + NADPH + H+ <=> (3R)-3-Hydroxyoctadecanoyl-[acyl-carrier protein] + NADP+ (R07763, EC 1.1.1.100, 2.3.1.-). Catalysed by 3-oxoacyl-[acyl-carrier protein] reductase: fabG; fatty acid synthase, bacteria type: CFLV_01700, CFLV_10070.
(3R)-3-Hydroxyoctadecanoyl-[acyl-carrier protein] => (2E)-Octadecenoyl-[acp]. (3R)-3-Hydroxyoctadecanoyl-[acyl-carrier protein] <=> (2E)-Octadecenoyl-[acp] + H2O (R07764, EC 2.3.1.-). Catalysed by fatty acid synthase, bacteria type: CFLV_01700, CFLV_10070.
(2E)-Octadecenoyl-[acp] => Octadecanoyl-[acyl-carrier protein]. (2E)-Octadecenoyl-[acp] + NADH + H+ <=> Octadecanoyl-[acyl-carrier protein] + NAD+ (R07765, EC 2.3.1.-). Catalysed by fatty acid synthase, bacteria type: CFLV_01700, CFLV_10070.
Hexadecanoyl-[acp] => Palmitoyl-CoA. Hexadecanoyl-[acp] + CoA <=> Palmitoyl-CoA + Acyl-carrier protein (R10700, EC 2.3.1.-). Catalysed by fatty acid synthase, bacteria type: CFLV_01700, CFLV_10070.

## Modules complete in this genome
beta-Oxidation, acyl-CoA synthesis (M00086)
Fatty acid biosynthesis, elongation (M00083)
